# Cardiolipin Biosynthesis CL(i-12:0/a-25:0/i-24:0/a-17:0)[rac] (SMP0427190)

Organism: Mus musculus
Category: Metabolite Pathway / Metabolic

## Description
Cardiolipin (CL) is an important component of the inner mitochondrial membrane where it constitutes about 20% of the total lipid composition. It is essential for the optimal function of numerous enzymes that are involved in mitochondrial energy metabolism (Wikipedia). Cardiolipin biosynthesis occurs mainly in the mitochondria, but there also exists an alternative synthesis route for CDP-diacylglycerol that takes place in the endoplasmic reticulum. This second route may supplement this pathway. All membrane-localized enzymes are coloured dark green in the image. First, dihydroxyacetone phosphate (or glycerone phosphate) from glycolysis is used by the cytosolic enzyme glycerol-3-phosphate dehydrogenase [NAD(+)] to synthesize sn-glycerol 3-phosphate. Second, the mitochondrial outer membrane enzyme glycerol-3-phosphate acyltransferase esterifies an acyl-group to the sn-1 position of sn-glycerol 3-phosphate to form 1-acyl-sn-glycerol 3-phosphate (lysophosphatidic acid or LPA). Third, the enzyme 1-acyl-sn-glycerol-3-phosphate acyltransferase converts LPA into phosphatidic acid (PA or 1,2-diacyl-sn-glycerol 3-phosphate) by esterifying an acyl-group to the sn-2 position of the glycerol backbone. PA is then transferred to the inner mitochondrial membrane to continue cardiolipin synthesis. Fourth, magnesium-dependent phosphatidate cytidylyltransferase catalyzes the conversion of PA into CDP-diacylglycerol. Fifth, CDP-diacylglycerol--glycerol-3-phosphate 3-phosphatidyltransferase synthesizes phosphatidylglycerophosphate (PGP). Sixth, phosphatidylglycerophosphatase and protein-tyrosine phosphatase dephosphorylates PGP to form phosphatidylglycerol (PG). Last, cardiolipin synthase catalyzes the synthesis of cardiolipin by transferring a phosphatidyl group from a second CDP-diacylglycerol to PG. It requires a divalent metal cation cofactor.

## References
PMID 3027100, PMID 3755721, PMID 3015943, PMID 1721057, PMID 16682971, PMID 16141072